Pathway: Metabolic pathways - Candidatus Odyssella acanthamoebae (part 1 of 4)
KEGG pathway paca01100
Organism: Candidatus Odyssella acanthamoebae (Prokaryotes > Bacteria > Alphaproteobacteria > Odyssella)
Derived from the reference map by orthology, which does not show that the pathway is active here.
Class: Pathway map

## Fatty acid biosynthesis, elongation (module M00083, complete in this genome)
(1) Acetyl-[acyl-carrier protein] + Malonyl-[acyl-carrier protein] <=> Acetoacetyl-[acp]. Acetyl-[acyl-carrier protein] + Malonyl-[acyl-carrier protein] <=> Acetoacetyl-[acp] + CO2 + Acyl-carrier protein (R04355, EC 2.3.1.179, 2.3.1.41). Catalysed by 3-oxoacyl-[acyl-carrier-protein] synthase I: ID47_05960; 3-oxoacyl-[acyl-carrier-protein] synthase II: ID47_05975, ID47_08015.
(2) Acetoacetyl-[acp] <=> (3R)-3-Hydroxybutanoyl-[acyl-carrier protein]. (3R)-3-Hydroxybutanoyl-[acyl-carrier protein] + NADP+ <=> Acetoacetyl-[acp] + NADPH + H+ (R04533, EC 1.1.1.100). Catalysed by 3-oxoacyl-[acyl-carrier protein] reductase: fabG (ID47_05970), ID47_08310.
(3) (3R)-3-Hydroxybutanoyl-[acyl-carrier protein] <=> But-2-enoyl-[acyl-carrier protein]. (3R)-3-Hydroxybutanoyl-[acyl-carrier protein] <=> But-2-enoyl-[acyl-carrier protein] + H2O (R04428, EC 4.2.1.59). Catalysed by 3-hydroxyacyl-[acyl-carrier-protein] dehydratase: ID47_02190.
(4) But-2-enoyl-[acyl-carrier protein] <=> Butyryl-[acp]. Butyryl-[acp] + NAD+ <=> But-2-enoyl-[acyl-carrier protein] + NADH + H+ (R04429, EC 1.3.1.9). Catalysed by enoyl-[acyl-carrier protein] reductase I: ID47_03440; enoyl-[acyl-carrier protein] reductase II: ID47_04685. Alternatively: Butyryl-[acp] + NADP+ <=> But-2-enoyl-[acyl-carrier protein] + NADPH + H+ (R04430, EC 1.3.1.10). Catalysed by enoyl-[acyl-carrier protein] reductase I: ID47_03440.
(5) Butyryl-[acp] + Malonyl-[acyl-carrier protein] <=> 3-Oxohexanoyl-[acp]. Butyryl-[acp] + Malonyl-[acyl-carrier protein] <=> 3-Oxohexanoyl-[acp] + CO2 + Acyl-carrier protein (R04952, EC 2.3.1.179, 2.3.1.41). Catalysed by 3-oxoacyl-[acyl-carrier-protein] synthase I: ID47_05960; 3-oxoacyl-[acyl-carrier-protein] synthase II: ID47_05975, ID47_08015.
(6) 3-Oxohexanoyl-[acp] <=> (3R)-3-Hydroxyhexanoyl-[acyl-carrier protein]. (3R)-3-Hydroxyhexanoyl-[acyl-carrier protein] + NADP+ <=> 3-Oxohexanoyl-[acp] + NADPH + H+ (R04953, EC 1.1.1.100). Catalysed by 3-oxoacyl-[acyl-carrier protein] reductase: fabG, ID47_08310.
(7) (3R)-3-Hydroxyhexanoyl-[acyl-carrier protein] <=> trans-Hex-2-enoyl-[acp]. (3R)-3-Hydroxyhexanoyl-[acyl-carrier protein] <=> trans-Hex-2-enoyl-[acp] + H2O (R04954, EC 4.2.1.59). Catalysed by 3-hydroxyacyl-[acyl-carrier-protein] dehydratase: ID47_02190.
(8) trans-Hex-2-enoyl-[acp] <=> Hexanoyl-[acp]. Hexanoyl-[acp] + NAD+ <=> trans-Hex-2-enoyl-[acp] + NADH + H+ (R04955, EC 1.3.1.9). Catalysed by enoyl-[acyl-carrier protein] reductase I: ID47_03440; enoyl-[acyl-carrier protein] reductase II: ID47_04685. Alternatively: Hexanoyl-[acp] + NADP+ <=> trans-Hex-2-enoyl-[acp] + NADPH + H+ (R04956, EC 1.3.1.10). Catalysed by enoyl-[acyl-carrier protein] reductase I: ID47_03440.
(9) Hexanoyl-[acp] + Malonyl-[acyl-carrier protein] <=> 3-Oxooctanoyl-[acp]. Hexanoyl-[acp] + Malonyl-[acyl-carrier protein] <=> 3-Oxooctanoyl-[acp] + CO2 + Acyl-carrier protein (R04957, EC 2.3.1.179, 2.3.1.41). Catalysed by 3-oxoacyl-[acyl-carrier-protein] synthase I: ID47_05960; 3-oxoacyl-[acyl-carrier-protein] synthase II: ID47_05975, ID47_08015.
(10) 3-Oxooctanoyl-[acp] <=> (3R)-3-Hydroxyoctanoyl-[acyl-carrier protein]. (3R)-3-Hydroxyoctanoyl-[acyl-carrier protein] + NADP+ <=> 3-Oxooctanoyl-[acp] + NADPH + H+ (R04536, EC 1.1.1.100). Catalysed by 3-oxoacyl-[acyl-carrier protein] reductase: fabG, ID47_08310.
(11) (3R)-3-Hydroxyoctanoyl-[acyl-carrier protein] <=> trans-Oct-2-enoyl-[acp]. (3R)-3-Hydroxyoctanoyl-[acyl-carrier protein] <=> trans-Oct-2-enoyl-[acp] + H2O (R04537, EC 4.2.1.59). Catalysed by 3-hydroxyacyl-[acyl-carrier-protein] dehydratase: ID47_02190.
(12) trans-Oct-2-enoyl-[acp] <=> Octanoyl-[acp]. Octanoyl-[acp] + NAD+ <=> trans-Oct-2-enoyl-[acp] + NADH + H+ (R04958, EC 1.3.1.9). Catalysed by enoyl-[acyl-carrier protein] reductase I: ID47_03440; enoyl-[acyl-carrier protein] reductase II: ID47_04685. Alternatively: Octanoyl-[acp] + NADP+ <=> trans-Oct-2-enoyl-[acp] + NADPH + H+ (R04959, EC 1.3.1.10). Catalysed by enoyl-[acyl-carrier protein] reductase I: ID47_03440.
(13) Octanoyl-[acp] + Malonyl-[acyl-carrier protein] <=> 3-Oxodecanoyl-[acp]. Octanoyl-[acp] + Malonyl-[acyl-carrier protein] <=> 3-Oxodecanoyl-[acp] + CO2 + Acyl-carrier protein (R04960, EC 2.3.1.179, 2.3.1.41). Catalysed by 3-oxoacyl-[acyl-carrier-protein] synthase I: ID47_05960; 3-oxoacyl-[acyl-carrier-protein] synthase II: ID47_05975, ID47_08015.
(14) 3-Oxodecanoyl-[acp] <=> (3R)-3-Hydroxydecanoyl-[acyl-carrier protein]. (3R)-3-Hydroxydecanoyl-[acyl-carrier protein] + NADP+ <=> 3-Oxodecanoyl-[acp] + NADPH (R04534, EC 1.1.1.100). Catalysed by 3-oxoacyl-[acyl-carrier protein] reductase: fabG, ID47_08310.
(15) (3R)-3-Hydroxydecanoyl-[acyl-carrier protein] <=> trans-Dec-2-enoyl-[acp]. (3R)-3-Hydroxydecanoyl-[acyl-carrier protein] <=> trans-Dec-2-enoyl-[acp] + H2O (R04535, EC 4.2.1.59). Catalysed by 3-hydroxyacyl-[acyl-carrier-protein] dehydratase: ID47_02190.
(16) trans-Dec-2-enoyl-[acp] <=> Decanoyl-[acp]. Decanoyl-[acp] + NAD+ <=> trans-Dec-2-enoyl-[acp] + NADH + H+ (R04961, EC 1.3.1.9). Catalysed by enoyl-[acyl-carrier protein] reductase I: ID47_03440; enoyl-[acyl-carrier protein] reductase II: ID47_04685. Alternatively: Decanoyl-[acp] + NADP+ <=> trans-Dec-2-enoyl-[acp] + NADPH + H+ (R04962, EC 1.3.1.10). Catalysed by enoyl-[acyl-carrier protein] reductase I: ID47_03440.
(17) Decanoyl-[acp] + Malonyl-[acyl-carrier protein] <=> 3-Oxododecanoyl-[acp]. Decanoyl-[acp] + Malonyl-[acyl-carrier protein] <=> 3-Oxododecanoyl-[acp] + CO2 + Acyl-carrier protein (R04963, EC 2.3.1.179, 2.3.1.41). Catalysed by 3-oxoacyl-[acyl-carrier-protein] synthase I: ID47_05960; 3-oxoacyl-[acyl-carrier-protein] synthase II: ID47_05975, ID47_08015.
(18) 3-Oxododecanoyl-[acp] <=> (3R)-3-Hydroxydodecanoyl-[acyl-carrier protein]. (3R)-3-Hydroxydodecanoyl-[acyl-carrier protein] + NADP+ <=> 3-Oxododecanoyl-[acp] + NADPH + H+ (R04964, EC 1.1.1.100). Catalysed by 3-oxoacyl-[acyl-carrier protein] reductase: fabG, ID47_08310.
(19) (3R)-3-Hydroxydodecanoyl-[acyl-carrier protein] <=> trans-Dodec-2-enoyl-[acp]. (3R)-3-Hydroxydodecanoyl-[acyl-carrier protein] <=> trans-Dodec-2-enoyl-[acp] + H2O (R04965, EC 4.2.1.59). Catalysed by 3-hydroxyacyl-[acyl-carrier-protein] dehydratase: ID47_02190.
(20) trans-Dodec-2-enoyl-[acp] <=> Dodecanoyl-[acyl-carrier protein]. Dodecanoyl-[acyl-carrier protein] + NAD+ <=> trans-Dodec-2-enoyl-[acp] + NADH + H+ (R04724, EC 1.3.1.9). Catalysed by enoyl-[acyl-carrier protein] reductase I: ID47_03440; enoyl-[acyl-carrier protein] reductase II: ID47_04685. Alternatively: Dodecanoyl-[acyl-carrier protein] + NADP+ <=> trans-Dodec-2-enoyl-[acp] + NADPH + H+ (R04725, EC 1.3.1.10). Catalysed by enoyl-[acyl-carrier protein] reductase I: ID47_03440.
(21) Dodecanoyl-[acyl-carrier protein] + Malonyl-[acyl-carrier protein] <=> 3-Oxotetradecanoyl-[acp]. Dodecanoyl-[acyl-carrier protein] + Malonyl-[acyl-carrier protein] <=> 3-Oxotetradecanoyl-[acp] + CO2 + Acyl-carrier protein (R04726, EC 2.3.1.179, 2.3.1.41). Catalysed by 3-oxoacyl-[acyl-carrier-protein] synthase I: ID47_05960; 3-oxoacyl-[acyl-carrier-protein] synthase II: ID47_05975, ID47_08015.
(22) 3-Oxotetradecanoyl-[acp] <=> (3R)-3-Hydroxytetradecanoyl-[acyl-carrier protein]. (3R)-3-Hydroxytetradecanoyl-[acyl-carrier protein] + NADP+ <=> 3-Oxotetradecanoyl-[acp] + NADPH + H+ (R04566, EC 1.1.1.100). Catalysed by 3-oxoacyl-[acyl-carrier protein] reductase: fabG, ID47_08310.
(23) (3R)-3-Hydroxytetradecanoyl-[acyl-carrier protein] <=> trans-Tetradec-2-enoyl-[acp]. (3R)-3-Hydroxytetradecanoyl-[acyl-carrier protein] <=> trans-Tetradec-2-enoyl-[acp] + H2O (R04568, EC 4.2.1.59). Catalysed by 3-hydroxyacyl-[acyl-carrier-protein] dehydratase: ID47_02190.
(24) trans-Tetradec-2-enoyl-[acp] <=> Tetradecanoyl-[acp]. Tetradecanoyl-[acp] + NAD+ <=> trans-Tetradec-2-enoyl-[acp] + NADH + H+ (R04966, EC 1.3.1.9). Catalysed by enoyl-[acyl-carrier protein] reductase I: ID47_03440; enoyl-[acyl-carrier protein] reductase II: ID47_04685. Alternatively: Tetradecanoyl-[acp] + NADP+ <=> trans-Tetradec-2-enoyl-[acp] + NADPH + H+ (R04967, EC 1.3.1.10). Catalysed by enoyl-[acyl-carrier protein] reductase I: ID47_03440.
(25) Tetradecanoyl-[acp] + Malonyl-[acyl-carrier protein] <=> 3-Oxohexadecanoyl-[acp]. Tetradecanoyl-[acp] + Malonyl-[acyl-carrier protein] <=> 3-Oxohexadecanoyl-[acp] + CO2 + Acyl-carrier protein (R04968, EC 2.3.1.179, 2.3.1.41). Catalysed by 3-oxoacyl-[acyl-carrier-protein] synthase I: ID47_05960; 3-oxoacyl-[acyl-carrier-protein] synthase II: ID47_05975, ID47_08015.
(26) 3-Oxohexadecanoyl-[acp] <=> (3R)-3-Hydroxypalmitoyl-[acyl-carrier protein]. (3R)-3-Hydroxypalmitoyl-[acyl-carrier protein] + NADP+ <=> 3-Oxohexadecanoyl-[acp] + NADPH + H+ (R04543, EC 1.1.1.100). Catalysed by 3-oxoacyl-[acyl-carrier protein] reductase: fabG, ID47_08310.
(27) (3R)-3-Hydroxypalmitoyl-[acyl-carrier protein] <=> trans-Hexadec-2-enoyl-[acp]. (3R)-3-Hydroxypalmitoyl-[acyl-carrier protein] <=> trans-Hexadec-2-enoyl-[acp] + H2O (R04544, EC 4.2.1.59). Catalysed by 3-hydroxyacyl-[acyl-carrier-protein] dehydratase: ID47_02190.
(28) trans-Hexadec-2-enoyl-[acp] <=> Hexadecanoyl-[acp]. Hexadecanoyl-[acp] + NAD+ <=> trans-Hexadec-2-enoyl-[acp] + NADH + H+ (R04969, EC 1.3.1.9). Catalysed by enoyl-[acyl-carrier protein] reductase I: ID47_03440; enoyl-[acyl-carrier protein] reductase II: ID47_04685. Alternatively: Hexadecanoyl-[acp] + NADP+ <=> trans-Hexadec-2-enoyl-[acp] + NADPH + H+ (R04970, EC 1.3.1.10). Catalysed by enoyl-[acyl-carrier protein] reductase I: ID47_03440.

## Citrate cycle (TCA cycle, Krebs cycle) (module M00009, complete in this genome)
(1) Acetyl-CoA + Oxaloacetate <=> Citrate. Citrate + CoA <=> Acetyl-CoA + H2O + Oxaloacetate (R00351, EC 2.3.3.1). Catalysed by citrate synthase: gltA (ID47_03825).
(2) Citrate <=> Isocitrate. Citrate <=> cis-Aconitate + H2O (R01325, EC 4.2.1.3). Catalysed by aconitate hydratase: ID47_04575. Then: Isocitrate <=> cis-Aconitate + H2O (R01900, EC 4.2.1.3). Catalysed by aconitate hydratase: ID47_04575. Alternatively: Citrate <=> Isocitrate (R01324, EC 4.2.1.3). Catalysed by aconitate hydratase: ID47_04575.
(3) Isocitrate <=> 2-Oxoglutarate. Isocitrate + NADP+ <=> Oxalosuccinate + NADPH + H+ (R01899, EC 1.1.1.42). Catalysed by isocitrate dehydrogenase: ID47_06075. Then: Oxalosuccinate <=> 2-Oxoglutarate + CO2 (R00268, EC 1.1.1.42). Catalysed by isocitrate dehydrogenase: ID47_06075. Alternatively: Isocitrate + NADP+ <=> 2-Oxoglutarate + CO2 + NADPH + H+ (R00267, EC 1.1.1.42). Catalysed by isocitrate dehydrogenase: ID47_06075.
(4) 2-Oxoglutarate + Enzyme N6-(lipoyl)lysine => [Dihydrolipoyllysine-residue succinyltransferase] S-succinyldihydrolipoyllysine. 2-Oxoglutarate + Thiamin diphosphate <=> 3-Carboxy-1-hydroxypropyl-ThPP + CO2 (R00621, EC 1.2.4.2). Catalysed by 2-oxoglutarate dehydrogenase E1 component: sucA (ID47_01810). Then: 3-Carboxy-1-hydroxypropyl-ThPP + Enzyme N6-(lipoyl)lysine <=> [Dihydrolipoyllysine-residue succinyltransferase] S-succinyldihydrolipoyllysine + Thiamin diphosphate (R03316, EC 1.2.4.2). Catalysed by 2-oxoglutarate dehydrogenase E1 component: sucA. Alternatively: 2-Oxoglutarate + Enzyme N6-(lipoyl)lysine <=> [Dihydrolipoyllysine-residue succinyltransferase] S-succinyldihydrolipoyllysine + CO2 (R01700, EC 1.2.4.2). Catalysed by 2-oxoglutarate dehydrogenase E1 component: sucA.
(5) [Dihydrolipoyllysine-residue succinyltransferase] S-succinyldihydrolipoyllysine => Succinyl-CoA + Enzyme N6-(dihydrolipoyl)lysine. Succinyl-CoA + Enzyme N6-(dihydrolipoyl)lysine <=> CoA + [Dihydrolipoyllysine-residue succinyltransferase] S-succinyldihydrolipoyllysine (R02570, EC 2.3.1.61). Catalysed by 2-oxoglutarate dehydrogenase E2 component (dihydrolipoamide succinyltransferase): ID47_01815.
(6) Enzyme N6-(dihydrolipoyl)lysine <=> Enzyme N6-(lipoyl)lysine. Enzyme N6-(dihydrolipoyl)lysine + NAD+ <=> Enzyme N6-(lipoyl)lysine + NADH + H+ (R07618, EC 1.8.1.4). Catalysed by dihydrolipoyl dehydrogenase: ID47_01820, ID47_03610.
(7) Succinyl-CoA <=> Succinate. ATP + Succinate + CoA <=> ADP + Orthophosphate + Succinyl-CoA (R00405, EC 6.2.1.5). Catalysed by succinyl-CoA synthetase alpha subunit: ID47_01800; succinyl-CoA synthetase beta subunit: sucC (ID47_01795).
(8) Succinate <=> Fumarate. Quinone + Succinate <=> Hydroquinone + Fumarate (R02164, EC 1.3.5.1). Catalysed by succinate dehydrogenase flavoprotein subunit: ID47_06255; succinate dehydrogenase iron-sulfur subunit: ID47_06260; succinate dehydrogenase cytochrome b subunit: ID47_06245; succinate dehydrogenase membrane anchor subunit: ID47_06250.
(9) Fumarate <=> (S)-Malate. (S)-Malate <=> Fumarate + H2O (R01082, EC 4.2.1.2). Catalysed by fumarate hydratase, class II: ID47_00375.
(10) (S)-Malate <=> Oxaloacetate. (S)-Malate + NAD+ <=> Oxaloacetate + NADH + H+ (R00342, EC 1.1.1.37). Catalysed by malate dehydrogenase: ID47_01790.

## Deoxyribonucleotide biosynthesis, ADP/GDP/CDP/UDP => dATP/dGTP/dCTP/dUTP (module M00053, complete in this genome)
(1) ADP <=> dADP. dADP + Thioredoxin disulfide + H2O <=> Thioredoxin + ADP (R02017, EC 1.17.4.1). Catalysed by ribonucleoside-diphosphate reductase alpha chain: ID47_03630, ID47_04710; ribonucleoside-diphosphate reductase beta chain: ID47_04715.
(2) dADP <=> dATP. ATP + dADP <=> ADP + dATP (R01137, EC 2.7.4.6). Catalysed by nucleoside-diphosphate kinase: ndk (ID47_08020).
(3) New starting compound: GDP <=> dGDP. dGDP + Thioredoxin disulfide + H2O <=> GDP + Thioredoxin (R02019, EC 1.17.4.1). Catalysed by ribonucleoside-diphosphate reductase alpha chain: ID47_03630, ID47_04710; ribonucleoside-diphosphate reductase beta chain: ID47_04715.
(4) dGDP <=> dGTP. ATP + dGDP <=> ADP + dGTP (R01857, EC 2.7.4.6). Catalysed by nucleoside-diphosphate kinase: ndk.
(5) New starting compound: CDP <=> dCDP. dCDP + Thioredoxin disulfide + H2O <=> Thioredoxin + CDP (R02024, EC 1.17.4.1). Catalysed by ribonucleoside-diphosphate reductase alpha chain: ID47_03630, ID47_04710; ribonucleoside-diphosphate reductase beta chain: ID47_04715.
(6) dCDP <=> dCTP. ATP + dCDP <=> ADP + dCTP (R02326, EC 2.7.4.6). Catalysed by nucleoside-diphosphate kinase: ndk.
(7) New starting compound: UDP <=> dUDP. dUDP + Thioredoxin disulfide + H2O <=> Thioredoxin + UDP (R02018, EC 1.17.4.1). Catalysed by ribonucleoside-diphosphate reductase alpha chain: ID47_03630, ID47_04710; ribonucleoside-diphosphate reductase beta chain: ID47_04715.
(8) dUDP <=> dUTP. ATP + dUDP <=> ADP + dUTP (R02331, EC 2.7.4.6). Catalysed by nucleoside-diphosphate kinase: ndk.

## UDP-MurNAc biosynthesis, Fru-6P => UDP-MurNAc (module M00995, complete in this genome)
(1) D-Fructose 6-phosphate <=> D-Glucosamine 6-phosphate. L-Glutamine + D-Fructose 6-phosphate <=> L-Glutamate + D-Glucosamine 6-phosphate (R00768, EC 2.6.1.16). Catalysed by glutamine---fructose-6-phosphate transaminase (isomerizing): ID47_11705.
(2) D-Glucosamine 6-phosphate <=> alpha-D-Glucosamine 1-phosphate. alpha-D-Glucosamine 1-phosphate <=> D-Glucosamine 6-phosphate (R02060, EC 5.4.2.10). Catalysed by phosphoglucosamine mutase: ID47_04625.
(3) alpha-D-Glucosamine 1-phosphate <=> N-Acetyl-alpha-D-glucosamine 1-phosphate. Acetyl-CoA + alpha-D-Glucosamine 1-phosphate <=> CoA + N-Acetyl-alpha-D-glucosamine 1-phosphate (R05332, EC 2.3.1.157). Catalysed by bifunctional UDP-N-acetylglucosamine pyrophosphorylase / glucosamine-1-phosphate N-acetyltransferase: ID47_11710.
(4) N-Acetyl-alpha-D-glucosamine 1-phosphate <=> UDP-N-acetyl-alpha-D-glucosamine. UTP + N-Acetyl-alpha-D-glucosamine 1-phosphate <=> Diphosphate + UDP-N-acetyl-alpha-D-glucosamine (R00416, EC 2.7.7.23). Catalysed by bifunctional UDP-N-acetylglucosamine pyrophosphorylase / glucosamine-1-phosphate N-acetyltransferase: ID47_11710.
(5) UDP-N-acetyl-alpha-D-glucosamine <=> UDP-N-acetyl-3-(1-carboxyvinyl)-D-glucosamine. Phosphoenolpyruvate + UDP-N-acetyl-alpha-D-glucosamine <=> UDP-N-acetyl-3-(1-carboxyvinyl)-D-glucosamine + Orthophosphate (R00660, EC 2.5.1.7). Catalysed by UDP-N-acetylglucosamine 1-carboxyvinyltransferase: ID47_09495.
(6) UDP-N-acetyl-3-(1-carboxyvinyl)-D-glucosamine <=> UDP-N-acetylmuramate. UDP-N-acetylmuramate + NAD+ <=> UDP-N-acetyl-3-(1-carboxyvinyl)-D-glucosamine + NADH + H+ (R03191, EC 1.3.1.98). Catalysed by UDP-N-acetylmuramate dehydrogenase: ID47_06440. Alternatively: UDP-N-acetylmuramate + NADP+ <=> UDP-N-acetyl-3-(1-carboxyvinyl)-D-glucosamine + NADPH + H+ (R03192, EC 1.3.1.98). Catalysed by UDP-N-acetylmuramate dehydrogenase: ID47_06440.

## Glycolysis, core module involving three-carbon compounds (module M00002, complete in this genome)
(1) Glycerone phosphate <=> D-Glyceraldehyde 3-phosphate. D-Glyceraldehyde 3-phosphate <=> Glycerone phosphate (R01015, EC 5.3.1.1). Catalysed by triosephosphate isomerase (TIM): ID47_02470.
(2) D-Glyceraldehyde 3-phosphate <=> 3-Phospho-D-glyceroyl phosphate. D-Glyceraldehyde 3-phosphate + Orthophosphate + NAD+ <=> 3-Phospho-D-glyceroyl phosphate + NADH + H+ (R01061, EC 1.2.1.12). Catalysed by glyceraldehyde 3-phosphate dehydrogenase (phosphorylating): gapA (ID47_08350).
(3) 3-Phospho-D-glyceroyl phosphate <=> 3-Phospho-D-glycerate. ATP + 3-Phospho-D-glycerate <=> ADP + 3-Phospho-D-glyceroyl phosphate (R01512, EC 2.7.2.3). Catalysed by phosphoglycerate kinase: pgk (ID47_08230).
(4) 3-Phospho-D-glycerate <=> 2-Phospho-D-glycerate. 2-Phospho-D-glycerate <=> 3-Phospho-D-glycerate (R01518, EC 5.4.2.12). Catalysed by 2,3-bisphosphoglycerate-independent phosphoglycerate mutase: ID47_03215.
(5) 2-Phospho-D-glycerate <=> Phosphoenolpyruvate. 2-Phospho-D-glycerate <=> Phosphoenolpyruvate + H2O (R00658, EC 4.2.1.11). Catalysed by enolase 1/2/3: eno (ID47_06285).
(6) Phosphoenolpyruvate <=> Pyruvate. ATP + Pyruvate <=> ADP + Phosphoenolpyruvate (R00200, EC 2.7.1.40). Catalysed by pyruvate kinase: ID47_11495.

## Pyrimidine deoxyribonucleotide biosynthesis, UDP => dTTP (module M00938, complete in this genome)
(1) UDP <=> dUDP. Reaction R02018 (ID47_03630, ID47_04710, ID47_04715), as in step 7 of module M00053.
(2) dUDP <=> dUTP. Reaction R02331 (ndk), as in step 8 of module M00053.
(3) dUTP <=> dUMP. dUTP + H2O <=> dUMP + Diphosphate (R02100, EC 3.6.1.23). Catalysed by dUTP diphosphatase: ID47_04480.
(4) dUMP <=> dTMP. 5,10-Methylenetetrahydrofolate + dUMP + NADPH + H+ <=> Tetrahydrofolate + dTMP + NADP+ (R06613, EC 2.1.1.148). Catalysed by thymidylate synthase (FAD): ID47_10200.
(5) dTMP <=> dTDP. ATP + dTMP <=> ADP + dTDP (R02094, EC 2.7.4.9). Catalysed by dTMP kinase: ID47_07880.
(6) dTDP <=> dTTP. ATP + dTDP <=> ADP + dTTP (R02093, EC 2.7.4.6). Catalysed by nucleoside-diphosphate kinase: ndk.

## Pyrimidine ribonucleotide biosynthesis, UMP => UDP/UTP,CDP/CTP (module M00052, complete in this genome)
(1) UMP <=> UDP. ATP + UMP <=> ADP + UDP (R00158, EC 2.7.4.22). Catalysed by uridylate kinase: pyrH (ID47_06325).
(2) UDP <=> UTP. ATP + UDP <=> ADP + UTP (R00156, EC 2.7.4.6). Catalysed by nucleoside-diphosphate kinase: ndk.
(3) UTP <=> CTP. ATP + UTP + Ammonia <=> ADP + Orthophosphate + CTP (R00571, EC 6.3.4.2). Catalysed by CTP synthase: ID47_02460. Alternatively: ATP + UTP + L-Glutamine + H2O <=> ADP + Orthophosphate + CTP + L-Glutamate (R00573, EC 6.3.4.2). Catalysed by CTP synthase: ID47_02460.
(4) CTP <=> CDP. ATP + CDP <=> ADP + CTP (R00570, EC 2.7.4.6). Catalysed by nucleoside-diphosphate kinase: ndk.

## Pentose phosphate pathway, non-oxidative phase, fructose-6P => ribose-5P (module M00007, complete in this genome)
(1) D-Fructose 6-phosphate + D-Glyceraldehyde 3-phosphate <=> D-Erythrose 4-phosphate + D-Xylulose 5-phosphate (R01067, EC 2.2.1.1). Catalysed by transketolase: ID47_08340.
(2) D-Erythrose 4-phosphate + D-Fructose 6-phosphate <=> Sedoheptulose 7-phosphate + D-Glyceraldehyde 3-phosphate. Sedoheptulose 7-phosphate + D-Glyceraldehyde 3-phosphate <=> D-Erythrose 4-phosphate + D-Fructose 6-phosphate (R08575, EC 2.2.1.2). Catalysed by transaldolase: ID47_11780.
(3) Sedoheptulose 7-phosphate + D-Glyceraldehyde 3-phosphate <=> D-Ribose 5-phosphate + D-Xylulose 5-phosphate (R01641, EC 2.2.1.1). Catalysed by transketolase: ID47_08340.
(4) D-Xylulose 5-phosphate <=> D-Ribulose 5-phosphate. D-Ribulose 5-phosphate <=> D-Xylulose 5-phosphate (R01529, EC 5.1.3.1). Catalysed by ribulose-phosphate 3-epimerase: ID47_09385.
(5) D-Ribulose 5-phosphate <=> D-Ribose 5-phosphate. D-Ribose 5-phosphate <=> D-Ribulose 5-phosphate (R01056, EC 5.3.1.6). Catalysed by ribose 5-phosphate isomerase B: ID47_10465.

## Fatty acid biosynthesis, initiation (module M00082, complete in this genome)
(1) Acetyl-CoA <=> Malonyl-CoA. ATP + Acetyl-CoA + HCO3- <=> ADP + Orthophosphate + Malonyl-CoA (R00742, EC 6.4.1.2). Catalysed by acetyl-CoA carboxylase, biotin carboxylase subunit: ID47_09955; acetyl-CoA carboxylase carboxyl transferase subunit alpha: ID47_06900; acetyl-CoA carboxylase carboxyl transferase subunit beta: ID47_02370; acetyl-CoA carboxylase biotin carboxyl carrier protein: ID47_09960.
(2) Malonyl-CoA <=> Malonyl-[acyl-carrier protein]. Malonyl-CoA + Acyl-carrier protein <=> CoA + Malonyl-[acyl-carrier protein] (R01626, EC 2.3.1.39). Catalysed by [acyl-carrier-protein] S-malonyltransferase: ID47_08305.
(3) From the substrate of step 1: Acetyl-CoA <=> Acetyl-[acyl-carrier protein]. Reaction R01624. No gene is listed for this step.
(4) Acetyl-[acyl-carrier protein] + Malonyl-[acyl-carrier protein] <=> Acetoacetyl-[acp]. Reaction R04355 (ID47_05960, ID47_05975, ID47_08015), as in step 1 of module M00083.
- Alternative to steps 3-4: Acetyl-CoA + Malonyl-[acyl-carrier protein] <=> Acetoacetyl-[acp]. Acetyl-CoA + Malonyl-[acyl-carrier protein] <=> Acetoacetyl-[acp] + CoA + CO2 (R10707, EC 2.3.1.180). Catalysed by 3-oxoacyl-[acyl-carrier-protein] synthase III: ID47_02740.

## Lipoic acid biosynthesis, plants and bacteria, octanoyl-ACP => dihydrolipoyl-E2/H (module M00881, complete in this genome)
(1) Octanoyl-[acp] <=> [Lipoyl-carrier protein E2]-N6-octanoyl-L-lysine. Octanoyl-[acp] + Lipoyl-carrier protein E2 <=> [Lipoyl-carrier protein E2]-N6-octanoyl-L-lysine + Acyl-carrier protein (R12427, EC 2.3.1.181). Catalysed by lipoyl(octanoyl) transferase: ID47_10565.
(2) [Lipoyl-carrier protein E2]-N6-octanoyl-L-lysine <=> Enzyme N6-(dihydrolipoyl)lysine. [Lipoyl-carrier protein E2]-N6-octanoyl-L-lysine + [Fe-S] cluster scaffold protein carrying a [4Fe-4S]2+ cluster + 2 S-Adenosyl-L-methionine + 2 Reduced [2Fe-2S] ferredoxin + 8 H+ <=> Enzyme N6-(dihydrolipoyl)lysine + [Fe-S] cluster scaffold protein + 2 Hydrogen sulfide + 4 Fe2+ + 2 L-Methionine + 2 5'-Deoxyadenosine + 2 Oxidized [2Fe-2S] ferredoxin (R12423, EC 2.8.1.8). Catalysed by lipoyl synthase: ID47_03615.
(3) From the substrate of step 1: Octanoyl-[acp] <=> [Glycine cleavage system H]-N6-octanoyl-L-lysine. Octanoyl-[acp] + Glycine cleavage system H <=> [Glycine cleavage system H]-N6-octanoyl-L-lysine + Acyl-carrier protein (R12428, EC 2.3.1.181). Catalysed by lipoyl(octanoyl) transferase: ID47_10565.
(4) [Glycine cleavage system H]-N6-octanoyl-L-lysine <=> Dihydrolipoylprotein. [Glycine cleavage system H]-N6-octanoyl-L-lysine + [Fe-S] cluster scaffold protein carrying a [4Fe-4S]2+ cluster + 2 S-Adenosyl-L-methionine + 2 Reduced [2Fe-2S] ferredoxin + 8 H+ <=> Dihydrolipoylprotein + [Fe-S] cluster scaffold protein + 2 Hydrogen sulfide + 4 Fe2+ + 2 L-Methionine + 2 5'-Deoxyadenosine + 2 Oxidized [2Fe-2S] ferredoxin (R12424, EC 2.8.1.8). Catalysed by lipoyl synthase: ID47_03615.

## Propanoyl-CoA metabolism, propanoyl-CoA => succinyl-CoA (module M00741, complete in this genome)
(1) Propanoyl-CoA <=> (S)-Methylmalonyl-CoA. ATP + Propanoyl-CoA + HCO3- <=> ADP + Orthophosphate + (S)-Methylmalonyl-CoA (R01859, EC 6.4.1.3). Catalysed by propionyl-CoA carboxylase alpha subunit: ID47_03895; propionyl-CoA carboxylase beta subunit: ID47_03885.
(2) (S)-Methylmalonyl-CoA <=> (R)-Methylmalonyl-CoA. (R)-Methylmalonyl-CoA <=> (S)-Methylmalonyl-CoA (R02765, EC 5.1.99.1). Catalysed by methylmalonyl-CoA/ethylmalonyl-CoA epimerase: ID47_06270.
(3) (R)-Methylmalonyl-CoA <=> Succinyl-CoA (R00833, EC 5.4.99.2). Catalysed by methylmalonyl-CoA mutase: ID47_01750.

## Proline degradation, proline => glutamate (module M00970, complete in this genome)
(1) L-Proline <=> (S)-1-Pyrroline-5-carboxylate. L-Proline + Quinone <=> (S)-1-Pyrroline-5-carboxylate + Hydroquinone (R01253, EC 1.5.5.2). Catalysed by RHH-type transcriptional regulator, proline utilization regulon repressor / proline dehydrogenase / delta 1-pyrroline-5-carboxylate dehydrogenase: ID47_08090.
(2) (S)-1-Pyrroline-5-carboxylate <=> L-Glutamate 5-semialdehyde. L-Glutamate 5-semialdehyde <=> (S)-1-Pyrroline-5-carboxylate + H2O (R03314). Non-enzymatic.
(3) L-Glutamate 5-semialdehyde <=> L-Glutamate. L-Glutamate 5-semialdehyde + NADP+ + H2O <=> L-Glutamate + NADPH + H+ (R13148, EC 1.2.1.88). Catalysed by RHH-type transcriptional regulator, proline utilization regulon repressor / proline dehydrogenase / delta 1-pyrroline-5-carboxylate dehydrogenase: ID47_08090.

## Reductive pentose phosphate cycle (Calvin cycle) (module M00165, partly present)
(1) CO2 + D-Ribulose 1,5-bisphosphate <=> 3-Phospho-D-glycerate. Reaction R00024. No gene is listed for this step.
(2) 3-Phospho-D-glycerate <=> 3-Phospho-D-glyceroyl phosphate. Reaction R01512 (pgk), as in step 3 of module M00002.
(3) 3-Phospho-D-glyceroyl phosphate <=> D-Glyceraldehyde 3-phosphate. Reaction R01061 (gapA), as in step 2 of module M00002.
(4) D-Glyceraldehyde 3-phosphate <=> Glycerone phosphate. Reaction R01015 (ID47_02470), as in step 1 of module M00002.
(5) D-Glyceraldehyde 3-phosphate + Glycerone phosphate <=> D-Fructose 1,6-bisphosphate. D-Fructose 1,6-bisphosphate <=> Glycerone phosphate + D-Glyceraldehyde 3-phosphate (R01068, EC 4.1.2.13). Catalysed by fructose-bisphosphate aldolase, class I: ID47_04515.
(6) D-Fructose 1,6-bisphosphate <=> D-Fructose 6-phosphate. Reaction R00762. No gene is listed for this step.
(7) D-Fructose 6-phosphate + D-Glyceraldehyde 3-phosphate <=> D-Erythrose 4-phosphate + D-Xylulose 5-phosphate. Reaction R01067 (ID47_08340), as in step 1 of module M00007.
(8) D-Erythrose 4-phosphate + Glycerone phosphate <=> Sedoheptulose 1,7-bisphosphate. Sedoheptulose 1,7-bisphosphate <=> Glycerone phosphate + D-Erythrose 4-phosphate (R01829, EC 4.1.2.13). Catalysed by fructose-bisphosphate aldolase, class I: ID47_04515.
(9) From the product of step 7: D-Erythrose 4-phosphate + D-Fructose 6-phosphate <=> Sedoheptulose 7-phosphate + D-Glyceraldehyde 3-phosphate. Reaction R08575 (ID47_11780), as in step 2 of module M00007.
(10) From the product of step 8: Sedoheptulose 1,7-bisphosphate <=> Sedoheptulose 7-phosphate. Reaction R01845. No gene is listed for this step.
